AGORA2 Lactobacillus casei 21 1: CoA synthesis
Organism: Lactobacillus casei 21 1
10 reactions and 11 genes.
Reactions are grouped by the subsystem they have in other AGORA2 strains.

- 2-Dehydropantoate <=> 3-methyl-2-oxobutanoate + formaldehyde in the cytoplasm. 2 dehydropantoate formaldehyde lyase 3 methyl 2 oxobutanoate forming, encoded by LCA211_RS06750.
- apoprotein + CoA => acyl carrier protein + H+ + adenosine 3,5-bismonophosphate(4-) in the cytoplasm. acyl-carrier protein synthase (EC 2.7.8.7), encoded by LCA211_RS03125 or WP_032774271.1 or LCA211_RS03980.
- 2-Dehydropantoate + H+ + NADPH => NADP+ + (R)-Pantoate in the cytoplasm. 2-dehydropantoate 2-reductase (EC 1.1.1.169), encoded by 1051651.3.2074.peg or 1051651.3.3162.peg.
- ATP + (R)-Pantothenate => D-4-Phosphopantothenate + ADP + H+ in the cytoplasm. Pantothenate Kinase (EC 2.7.1.33), encoded by 1051651.3.1961_7.peg.
- D-4-Phosphopantothenate + ATP + L-cysteine => N-((R)-4-Phosphopantothenoyl)-L-cysteine + AMP + H+ + Diphosphate in the cytoplasm. Phosphopantothenate-Cysteine Ligase (EC 6.3.2.-, 6.3.2.5), encoded by LCA211_RS07305.
- N-((R)-4-Phosphopantothenoyl)-L-cysteine + H+ => CO2 + Pantetheine 4-phosphate in the cytoplasm. Phosphopantothenoylcysteine Decarboxylase (EC 4.1.1.36), encoded by 1051651.3.1640.peg.
- ATP + H+ + Pantetheine 4-phosphate => Dephospho-CoA + Diphosphate in the cytoplasm. Phosphopantetheine Adenylyltransferase (Ec 2.7.7.3), encoded by 1051651.3.1360_15.peg.
- ATP + Dephospho-CoA => ADP + CoA + H+ in the cytoplasm. Dephospho Coenzyme A Kinase (EC 2.7.1.24), encoded by 1051651.3.1723_12.peg.
- ATP + pantetheine <=> ADP + H+ + Pantetheine 4-phosphate in the cytoplasm. ATP:Pantothenate 4-Phosphotransferase (EC 2.7.1.33), encoded by 1051651.3.1961_7.peg.
- D-4-Phosphopantothenate + CTP + L-cysteine => N-((R)-4-Phosphopantothenoyl)-L-cysteine + CMP + H+ + Diphosphate in the cytoplasm. (R)-4-Phosphopantothenate:L-Cysteine Ligase Ec:6.3.2.5, encoded by 1051651.3.1640.peg.